One subsystem of 1177574.116 (emmamglass/ProbioticsAndWomensHealth), a genome-scale metabolic model of Prevotella jejuni: 11 reactions and 18 genes.
The model file names no subsystems; reactions are grouped by the subsystem or pathway that their identifiers have in BiGG, VMH, KEGG or MetaCyc, so a group may be only a fragment of its pathway.
The model names genes by KEGG entries, such as tpz:Tph_c25420. These are probably homologs, not this organism's own genes.

1. 2-(Nomega-L-arginino)succinate arginine-lyase (fumarate-forming), EC 4.3.2.1
   L-Argininosuccinate <-> L-Arginine + Fumarate  (cytosol)
   Genes: tpz:Tph_c25420

2. L-Aspartate ammonia-lyase, EC 3.5.1.38, 4.3.1.1
   L-Aspartate <-> NH3 + Fumarate  (cytosol)
   Genes: pje:CRM71_00225

3. GLUN, EC 3.5.1.2, 3.5.1.38, 6.3.5.4
   H2O + L-Glutamine -> NH3 + L-Glutamate  (cytosol)
   Genes: pje:CRM71_04690 or haxi:HAALTHF_04080n or ctc:CTC_01706 or pje:CRM71_04695

4. Glucosamine--Fructose-6-Phosphate Aminotransferase (Isomerizing), EC 2.6.1.16
   L-Glutamine + D-fructose-6-phosphate <-> D-Glucosamine phosphate + L-Glutamate  (cytosol)
   Genes: pje:CRM71_04705

5. Glutamate Dehydrogenase 2, EC 1.4.1.3, 1.4.1.4
   H2O + NADP + L-Glutamate <-> NADPH + NH3 + 2-Oxoglutarate + H+  (cytosol)
   Genes: mbj:KQ51_01037 or pje:CRM71_09515 or pje:CRM71_04495 or pje:CRM71_01890

6. 2-oxoglutarate-glutamate aminotransferase, EC 2.6.1.1
   2-Oxoglutarate + L-Aspartate <-> L-Glutamate + Oxaloacetate  (cytosol)
   Genes: pje:CRM71_10510 or pje:CRM71_02170

7. Glutamate-Ammonia Ligase, EC 6.3.1.2
   ATP + NH3 + L-Glutamate -> ADP + Phosphate + L-Glutamine + H+  (cytosol)
   Genes: pje:CRM71_01030 or pje:CRM71_02905

8. GOGAT, EC 1.4.1.13
   NADP + 2 L-Glutamate <-> NADPH + 2-Oxoglutarate + L-Glutamine + H+  (cytosol)
   Genes: pje:CRM71_09515

9. L-ASPARTATE-OXIDASE-RXN, EC 1.4.3.16, 1.4.3.2
   H2O + O2 + L-Aspartate -> NH3 + H2O2 + Oxaloacetate  (cytosol)
   Genes: pje:CRM71_09565

10. ASNN, EC 3.5.1.1, 3.5.1.38
   L-Asparagine + H2O -> NH3 + L-Aspartate  (cytosol)
   Genes: pje:CRM71_09440

11. L-Aspartate:ammonia ligase (AMP-forming), EC 6.3.1.1, 6.3.5.4
   ATP + NH3 + L-Aspartate -> PPi + AMP + 2 H+ + L-Asparagine  (cytosol)
   Genes: pje:CRM71_05550

Subsystem: Alanine, aspartate and glutamate metabolism